# Metabolic pathways - Pseudomonas taetrolens (part 9 of 10)
KEGG pathway ptae01100
Organism: Pseudomonas taetrolens (Prokaryotes > Bacteria > other Gammaproteobacteria > Pseudomonas)
Projected from a reference pathway through KEGG orthologs, so not all of it need apply to this organism.

Further reactions:
* Links Enzyme N6-(lipoyl)lysine + 4-Methyl-2-oxopentanoate and [Dihydrolipoyllysine-residue (2-methylpropanoyl)transferase] S-(3-methylbutanoyl)dihydrolipoyllysine. 4-Methyl-2-oxopentanoate + Enzyme N6-(lipoyl)lysine <=> [Dihydrolipoyllysine-residue (2-methylpropanoyl)transferase] S-(3-methylbutanoyl)dihydrolipoyllysine + CO2 (R01702, EC 1.2.4.4). Catalysed by 2-oxoisovalerate dehydrogenase E1 component subunit alpha: bkdA1; 2-oxoisovalerate dehydrogenase E1 component subunit beta: bkdA2.
* L-Alanine <=> D-Alanine (R00401, EC 5.1.1.1). Catalysed by alanine racemase: dadX (NCTC10697_00078).
* (1R,6S)-1,6-Dihydroxycyclohexa-2,4-diene-1-carboxylate <=> Benzoate. Benzoate + NADPH + H+ + Oxygen <=> (1R,6S)-1,6-Dihydroxycyclohexa-2,4-diene-1-carboxylate + NADP+ (R05622, EC 1.14.12.10). Catalysed by benzoate/toluate 1,2-dioxygenase subunit alpha: cbdA; benzoate/toluate 1,2-dioxygenase subunit beta: cbdB; benzoate/toluate 1,2-dioxygenase reductase component: benC.
* L-Citrulline <=> L-Arginine. L-Arginine + H2O <=> L-Citrulline + Ammonia (R00552, EC 3.5.3.6). Catalysed by arginine deiminase: arcA_2 (NCTC10697_03382).
* 4-Guanidinobutanamide <=> 4-Guanidinobutanoate. 4-Guanidinobutanamide + H2O <=> 4-Guanidinobutanoate + Ammonia (R03180, EC 3.5.1.4). Catalysed by amidase: nylA, mdlY.
* 4-Guanidinobutanoate <=> 4-Aminobutanoate. 4-Guanidinobutanoate + H2O <=> 4-Aminobutanoate + Urea (R01990, EC 3.5.3.7). Catalysed by guanidinobutyrase: gbh (NCTC10697_03024).
* L-Arginine <=> D-Arginine (R00567, EC 5.1.1.10). Catalysed by amino-acid racemase: alr.
* 5-Guanidino-2-oxopentanoate <=> 4-Guanidinobutanal. 5-Guanidino-2-oxopentanoate <=> 4-Guanidinobutanal + CO2 (R03178, EC 4.1.1.75). Catalysed by 5-guanidino-2-oxopentanoate decarboxylase: ilvB_2 (NCTC10697_02326).
* 4-Guanidinobutanal <=> 4-Guanidinobutanoate. 4-Guanidinobutanal + NAD+ + H2O <=> 4-Guanidinobutanoate + NADH + H+ (R03177, EC 1.2.1.54). Catalysed by 4-guanidinobutyraldehyde dehydrogenase / NAD-dependent aldehyde dehydrogenase: puuC_1 (NCTC10697_00088).
* L-Arginine <=> 5-Guanidino-2-oxopentanoate. L-Arginine + Pyruvate <=> 5-Guanidino-2-oxopentanoate + L-Alanine (R08197, EC 2.6.1.84). Catalysed by arginine:pyruvate transaminase: aspC_1 (NCTC10697_02325).
* Indole <=> L-Tryptophan. L-Serine + Indole <=> L-Tryptophan + H2O (R00674, EC 4.2.1.20). Catalysed by tryptophan synthase alpha chain: trpA; tryptophan synthase beta chain: trpB.
* 3-Dehydroshikimate <=> Shikimate. Shikimate + PQQ <=> 3-Dehydroshikimate + PQQH2 (R02415, EC 1.1.5.8). Catalysed by quinate dehydrogenase (quinone): quiA_1 (NCTC10697_02340), quiA_2 (NCTC10697_02792).
* 3-Dehydroshikimate <=> Shikimate. Shikimate + NAD+ <=> 3-Dehydroshikimate + NADH + H+ (R06847, EC 1.1.1.24). Catalysed by quinate/shikimate dehydrogenase (NAD+): aroE_2 (NCTC10697_00709).
* Pyridoxal phosphate <=> Pyridoxamine phosphate. Pyridoxamine phosphate + H2O + Oxygen <=> Pyridoxal phosphate + Ammonia + Hydrogen peroxide (R00277, EC 1.4.3.5). Catalysed by pyridoxamine 5'-phosphate oxidase: pdxH.
* Pyridoxamine phosphate <=> Pyridoxamine. ATP + Pyridoxamine <=> ADP + Pyridoxamine phosphate (R02493, EC 2.7.1.35). Catalysed by pyridoxine kinase: pdxY.
* D-Gluconic acid <=> D-Glucono-1,5-lactone. D-Glucono-1,5-lactone + H2O <=> D-Gluconic acid (R01519, EC 3.1.1.17). Catalysed by gluconolactonase: gnl_2.
* D-Glucono-1,5-lactone <=> D-Glucose. D-Glucose + Quinone <=> D-Glucono-1,5-lactone + Hydroquinone (R00305, EC 1.1.5.9). Catalysed by glucose dehydrogenase: NCTC10697_01753.
* D-Glucono-1,5-lactone <=> D-Glucose. D-Glucose + Ubiquinone <=> D-Glucono-1,5-lactone + Ubiquinol (R06620, EC 1.1.5.2). Catalysed by quinoprotein glucose dehydrogenase: gcd_1 (NCTC10697_00334), gcd_2 (NCTC10697_00953), gcd_3 (NCTC10697_02460).
* D-Gluconic acid <=> 6-Phospho-D-gluconate. ATP + D-Gluconic acid <=> ADP + 6-Phospho-D-gluconate (R01737, EC 2.7.1.12). Catalysed by gluconokinase: idnK (NCTC10697_03342).
* O-Phospho-L-serine <=> L-Cysteine. O-Phospho-L-serine + Hydrogen sulfide <=> L-Cysteine + Orthophosphate (R07274, EC 2.5.1.47). Catalysed by cysteine synthase: cysK_1, cysK_2.
* Androstenedione <=> Androsta-1,4-diene-3,17-dione. Androstenedione + Acceptor <=> Androsta-1,4-diene-3,17-dione + Reduced acceptor (R09884, EC 1.3.99.4). Catalysed by 3-oxosteroid 1-dehydrogenase: kstD_3 (NCTC10697_02063).
* Androsta-1,4-diene-3,17-dione <=> 9alpha-Hydroxyandrosta-1,4-diene-3,17-dione. Androsta-1,4-diene-3,17-dione + 2 Reduced ferredoxin + 2 H+ + Oxygen <=> 9alpha-Hydroxyandrosta-1,4-diene-3,17-dione + 2 Oxidized ferredoxin + H2O (R09860, EC 1.14.15.30). Catalysed by 3-ketosteroid 9alpha-monooxygenase subunit A: kshA (NCTC10697_01839); 3-ketosteroid 9alpha-monooxygenase subunit B: hmp_2 (NCTC10697_02066).
* 3-Hydroxy-9,10-secoandrosta-1,3,5(10)-triene-9,17-dione <=> 3,4-Dihydroxy-9,10-secoandrosta-1,3,5(10)-triene-9,17-dione. 3-Hydroxy-9,10-secoandrosta-1,3,5(10)-triene-9,17-dione + Reduced FMN + Oxygen <=> 3,4-Dihydroxy-9,10-secoandrosta-1,3,5(10)-triene-9,17-dione + FMN + H2O (R09819, EC 1.14.14.12). Catalysed by 3-hydroxy-9,10-secoandrosta-1,3,5(10)-triene-9,17-dione monooxygenase: hsaA_3 (NCTC10697_02062); 3-hydroxy-9,10-secoandrosta-1,3,5(10)-triene-9,17-dione monooxygenase reductase component: C1-hpah (NCTC10697_02059), hsaB_2 (NCTC10697_02518).
* 3,4-Dihydroxy-9,10-secoandrosta-1,3,5(10)-triene-9,17-dione <=> 3-Hydroxy-5,9,17-trioxo-4,5:9,10-disecoandrosta-1(10),2-dien-4-oate. 3,4-Dihydroxy-9,10-secoandrosta-1,3,5(10)-triene-9,17-dione + Oxygen <=> 3-Hydroxy-5,9,17-trioxo-4,5:9,10-disecoandrosta-1(10),2-dien-4-oate (R04597, EC 1.13.11.25). Catalysed by 3,4-dihydroxy-9,10-secoandrosta-1,3,5(10)-triene-9,17-dione 4,5-dioxygenase: hsaC (NCTC10697_02092).
* 3-Hydroxy-5,9,17-trioxo-4,5:9,10-disecoandrosta-1(10),2-dien-4-oate <=> 3-[(3aS,4S,7aS)-7a-Methyl-1,5-dioxo-octahydro-1H-inden-4-yl]propanoate. 3-Hydroxy-5,9,17-trioxo-4,5:9,10-disecoandrosta-1(10),2-dien-4-oate + H2O <=> 3-[(3aS,4S,7aS)-7a-Methyl-1,5-dioxo-octahydro-1H-inden-4-yl]propanoate + (2Z,4Z)-2-Hydroxyhexa-2,4-dienoate (R09883, EC 3.7.1.17). Catalysed by 4,5:9,10-diseco-3-hydroxy-5,9,17-trioxoandrosta-1(10),2-diene-4-oate hydrolase: mhpC (NCTC10697_02081).
* 3-[(3aS,4S,7aS)-7a-Methyl-1,5-dioxo-octahydro-1H-inden-4-yl]propanoate <=> 3-[(3aS,4S,7aS)-7a-Methyl-1,5-dioxo-octahydro-1H-inden-4-yl]propanoyl-CoA. ATP + 3-[(3aS,4S,7aS)-7a-Methyl-1,5-dioxo-octahydro-1H-inden-4-yl]propanoate + CoA <=> AMP + Diphosphate + 3-[(3aS,4S,7aS)-7a-Methyl-1,5-dioxo-octahydro-1H-inden-4-yl]propanoyl-CoA (R10769, EC 6.2.1.41). Catalysed by HIP---CoA ligase: fadD_1 (NCTC10697_02067).
* Thymine <=> Thymidine. Thymidine + Orthophosphate <=> Thymine + 2-Deoxy-D-ribose 1-phosphate (R01570, EC 2.4.2.2). Catalysed by purine/pyrimidine-nucleoside phosphorylase: NCTC10697_01630.
* dTTP <=> dTMP. dTTP + H2O <=> dTMP + Diphosphate (R11323, EC 3.6.1.9, 3.6.1.-). Catalysed by nucleoside triphosphate diphosphatase: mazG; nucleoside triphosphate pyrophosphatase: maf.
* dTMP <=> Thymine. dTMP + H2O <=> Thymine + 2-Deoxy-D-ribose 1-phosphate (R12956, EC 3.2.2.10). Catalysed by pyrimidine/purine-5'-nucleotide nucleosidase: ygdH.
* Thymidine <=> dTMP. dTMP + H2O <=> Thymidine + Orthophosphate (R01569, EC 3.1.3.5). Catalysed by 5'-nucleotidase: NCTC10697_01435; 5'/3'-nucleotidase: surE.
* 7,8-Diaminononanoate <=> 8-Amino-7-(carboxyamino)nonanoate. 7,8-Diaminononanoate + CO2 <=> 8-Amino-7-(carboxyamino)nonanoate (R12933, EC 6.3.3.3). Catalysed by dethiobiotin synthetase: bioD.
* 3-Hydroxypimeloyl-CoA <=> 3-Oxopimeloyl-CoA. 3-Hydroxypimeloyl-CoA + NAD+ <=> 3-Oxopimeloyl-CoA + NADH + H+ (R05305, EC 1.1.1.35). Catalysed by 3-hydroxyacyl-CoA dehydrogenase / enoyl-CoA hydratase / 3-hydroxybutyryl-CoA epimerase / enoyl-CoA isomerase: fadB.
* 3-Oxopimeloyl-CoA <=> Glutaryl-CoA. 3-Oxopimeloyl-CoA + CoA <=> Glutaryl-CoA + Acetyl-CoA (R05586, EC 2.3.1.16). Catalysed by acetyl-CoA acyltransferase: pcaF_2, fadA_2, fadA_1.
* Biotin <=> Biotinyl-5'-AMP. ATP + Biotin <=> Diphosphate + Biotinyl-5'-AMP (R01074, EC 6.3.4.15). Catalysed by BirA family transcriptional regulator, biotin operon repressor / biotin---[acetyl-CoA-carboxylase] ligase: birA (NCTC10697_00499).
* Biotinyl-5'-AMP <=> Holo-[carboxylase]. Biotinyl-5'-AMP + Apo-[carboxylase] <=> AMP + Holo-[carboxylase] (R05145, EC 6.3.4.15). Catalysed by BirA family transcriptional regulator, biotin operon repressor / biotin---[acetyl-CoA-carboxylase] ligase: birA.
* (S)-Allantoin <=> (R)(-)-Allantoin (R03925, EC 5.1.99.3). Catalysed by allantoin racemase: NCTC10697_03300.
* (S)-Ureidoglycolate <=> Urea. (S)-Ureidoglycolate <=> Glyoxylate + Urea (R00776, EC 4.3.2.3). Catalysed by ureidoglycolate lyase: allA (NCTC10697_02912).
* Urea <=> Urea-1-carboxylate. ATP + Urea + HCO3- <=> ADP + Orthophosphate + Urea-1-carboxylate (R00774, EC 6.3.4.6). Catalysed by urea/guanidine carboxylase: kipI_1 (NCTC10697_02265).
* Urea <=> HCO3-. Urea + 2 H2O <=> HCO3- + 2 Ammonia (R13420, EC 3.5.1.5). Catalysed by urease subunit alpha: ureC_1 (NCTC10697_02663), ureC_2 (NCTC10697_04019); urease subunit beta: ureB_1 (NCTC10697_02662), ureB_2 (NCTC10697_04018); urease subunit gamma: ureA_1 (NCTC10697_02661), ureA_2 (NCTC10697_04015).
* HCO3- <=> CO2. HCO3- + H+ <=> CO2 + H2O (R10092, EC 4.2.1.1). Catalysed by carbonic anhydrase: cynT1_1 (NCTC10697_00127), cynT1_2 (NCTC10697_01843), can (NCTC10697_03733); carbonic anhydrase: cah (NCTC10697_00210); carbonic anhydrase: yrdA_2 (NCTC10697_01892).
* alpha-Maltose 1-phosphate <=> Amylose. alpha-Maltose 1-phosphate + Amylose(n) <=> Orthophosphate + Amylose(n+2) (R09994, EC 2.4.99.16). Catalysed by starch synthase (maltosyl-transferring): glgE2 (NCTC10697_01774).
* Starch <=> Dextrin. Starch <=> Dextrin + Maltose (R02112, EC 3.2.1.1). Catalysed by maltose alpha-D-glucosyltransferase / alpha-amylase: treS (NCTC10697_01775).
* Maltodextrin <=> Maltose. Maltodextrin + H2O <=> Maltose (R11262, EC 3.2.1.1). Catalysed by maltose alpha-D-glucosyltransferase / alpha-amylase: treS.
* Maltose <=> alpha,alpha-Trehalose (R01557, EC 5.4.99.16). Catalysed by maltose alpha-D-glucosyltransferase / alpha-amylase: treS.
* Maltose <=> D-Glucose. Amylose + n D-Glucose <=> n Maltose (R05196, EC 2.4.1.25). Catalysed by 4-alpha-glucanotransferase: malQ.
* S-Adenosyl-L-homocysteine <=> S-Inosyl-L-homocysteine. S-Adenosyl-L-homocysteine + H2O <=> S-Inosyl-L-homocysteine + Ammonia (R00193, EC 3.5.4.28). Catalysed by 5-methylthioadenosine/S-adenosylhomocysteine deaminase: mtaD.
* Tetrahydrobiopterin <=> 4a-Hydroxytetrahydrobiopterin. L-Phenylalanine + Tetrahydrobiopterin + Oxygen <=> L-Tyrosine + 4a-Hydroxytetrahydrobiopterin (R07211, EC 1.14.16.1). Catalysed by phenylalanine-4-hydroxylase: phhA.
* 4a-Hydroxytetrahydrobiopterin <=> Dihydrobiopterin. 4a-Hydroxytetrahydrobiopterin <=> Dihydrobiopterin + H2O (R04734, EC 4.2.1.96). Catalysed by 4a-hydroxytetrahydrobiopterin dehydratase: phhB (NCTC10697_02994).
* Tetrahydrobiopterin <=> 7,8-Dihydrobiopterin. Tetrahydrobiopterin + NADP+ <=> 7,8-Dihydrobiopterin + NADPH + H+ (R11765, EC 1.5.1.3). Catalysed by dihydrofolate reductase: folA.
* O-Acetyl-L-serine <=> S-Sulfo-L-cysteine. O-Acetyl-L-serine + Thiosulfate <=> S-Sulfo-L-cysteine + Acetate (R03132, EC 2.5.1.144). Catalysed by S-sulfo-L-cysteine synthase (O-acetyl-L-serine-dependent): cysM (NCTC10697_01135).
* Naringenin <=> Naringenin 7-O-beta-D-glucoside. Naringenin 7-O-beta-D-glucoside + H2O <=> Naringenin + beta-D-Glucose (R13081, EC 3.2.1.21). Catalysed by beta-glucosidase: bglX.
* (S)-4-Hydroxymandelonitrile <=> Dhurrin. Dhurrin + H2O <=> (S)-4-Hydroxymandelonitrile + beta-D-Glucose (R10035, EC 3.2.1.21). Catalysed by beta-glucosidase: bglX.
* Reduced FMN <=> FMN. Reduced FMN + NADP+ <=> FMN + NADPH + H+ (R05706, EC 1.5.1.38). Catalysed by FMN reductase: ssuE.
* Reduced FMN <=> Dimethylbenzimidazole. Reduced FMN + Oxygen <=> Dimethylbenzimidazole + D-Erythrose 4-phosphate + H2O (R09083, EC 1.13.11.79). Catalysed by 5,6-dimethylbenzimidazole synthase: NCTC10697_01153.
* Reduced FMN <=> Prenylated FMNH2. Dimethylallyl phosphate + Reduced FMN <=> Prenylated FMNH2 + Orthophosphate (R11225, EC 2.5.1.129). Catalysed by flavin prenyltransferase: NCTC10697_00606.
* Formaldehyde <=> Formate. Formaldehyde + NAD+ + H2O <=> Formate + NADH + H+ (R00604, EC 1.2.1.46). Catalysed by glutathione-independent formaldehyde dehydrogenase: fdhA (NCTC10697_00401).
* S-(Hydroxymethyl)glutathione <=> S-Formylglutathione. S-(Hydroxymethyl)glutathione + NAD+ <=> S-Formylglutathione + NADH + H+ (R06983, EC 1.1.1.284). Catalysed by S-(hydroxymethyl)glutathione dehydrogenase / alcohol dehydrogenase: frmA.
* S-Formylglutathione <=> Formate. S-Formylglutathione + H2O <=> Formate + Glutathione (R00527, EC 3.1.2.12). Catalysed by S-formylglutathione hydrolase: yeiG (NCTC10697_03433).
* Trimethylamine <=> Trimethylamine N-oxide. Trimethylamine + NADPH + H+ + Oxygen <=> Trimethylamine N-oxide + NADP+ + H2O (R05623, EC 1.14.13.148). Catalysed by trimethylamine monooxygenase: hapE (NCTC10697_02640).
* D-Galacturonate <=> D-Galactaro-1,5-lactone. D-Galacturonate + NAD+ <=> D-Galactaro-1,5-lactone + NADH + H+ (R10841, EC 1.1.1.203). Catalysed by uronate dehydrogenase: NCTC10697_01493, NCTC10697_02165, NCTC10697_02690.
* Molybdoenzyme molybdenum cofactor <=> Guanylyl molybdenum cofactor. Molybdoenzyme molybdenum cofactor + GTP <=> Guanylyl molybdenum cofactor + Diphosphate (R11581, EC 2.7.7.77). Catalysed by molybdenum cofactor guanylyltransferase: mobA (NCTC10697_03857).
* Molybdoenzyme molybdenum cofactor <=> Cytidylyl molybdenum cofactor. Molybdoenzyme molybdenum cofactor + CTP <=> Cytidylyl molybdenum cofactor + Diphosphate (R11582, EC 2.7.7.76). Catalysed by molybdenum cofactor cytidylyltransferase: NCTC10697_01371, NCTC10697_02139.
* 5-Oxoproline <=> L-Glutamate. ATP + 5-Oxoproline + 2 H2O <=> ADP + Orthophosphate + L-Glutamate (R00251, EC 3.5.2.9). Catalysed by 5-oxoprolinase (ATP-hydrolysing) subunit A: NCTC10697_02262, NCTC10697_03057; 5-oxoprolinase (ATP-hydrolysing) subunit B: kipI_2 (NCTC10697_03056); 5-oxoprolinase (ATP-hydrolysing) subunit C: NCTC10697_03055.
* Propanoate <=> Propanoyl-CoA. ATP + Propanoate + CoA <=> AMP + Diphosphate + Propanoyl-CoA (R00925, EC 6.2.1.1). Catalysed by acetyl-CoA synthetase: acs, acsA_1.
* myo-Inositol 4-phosphate <=> myo-Inositol. myo-Inositol 4-phosphate + H2O <=> myo-Inositol + Orthophosphate (R01186, EC 3.1.3.25). Catalysed by myo-inositol-1(or 4)-monophosphatase: suhB.
* Agmatine <=> N-Carbamoylputrescine. Agmatine + H2O <=> N-Carbamoylputrescine + Ammonia (R01416, EC 3.5.3.12). Catalysed by agmatine deiminase: aguA (NCTC10697_04311).
* 4-Aminobutyraldehyde <=> 4-Aminobutanoate. 4-Aminobutyraldehyde + NADP+ + H2O <=> 4-Aminobutanoate + NADPH + H+ (R01986, EC 1.2.1.3). Catalysed by aldehyde dehydrogenase (NAD+): NCTC10697_02324.
* 4-Aminobutyraldehyde <=> 4-Aminobutanoate. 4-Aminobutyraldehyde + NAD+ + H2O <=> 4-Aminobutanoate + NADH + H+ (R02549, EC 1.2.1.3, 1.2.1.-). Catalysed by aldehyde dehydrogenase (NAD+): NCTC10697_02324; 4-guanidinobutyraldehyde dehydrogenase / NAD-dependent aldehyde dehydrogenase: puuC_1.
* Putrescine <=> 4-Aminobutyraldehyde. Putrescine + Pyruvate <=> 4-Aminobutyraldehyde + L-Alanine (R08714, EC 2.6.1.113). Catalysed by putrescine---pyruvate transaminase: NCTC10697_00205, tpa_2 (NCTC10697_03728).
* Carboxyspermidine <=> Spermidine. Carboxyspermidine <=> Spermidine + CO2 (R09081, EC 4.1.1.96). Catalysed by carboxynorspermidine decarboxylase: NCTC10697_02716.
* 3,4-Dihydroxymandelaldehyde <=> 3,4-Dihydroxyphenylethyleneglycol. 3,4-Dihydroxyphenylethyleneglycol + NAD+ <=> 3,4-Dihydroxymandelaldehyde + NADH + H+ (R04880, EC 1.1.1.1). Catalysed by S-(hydroxymethyl)glutathione dehydrogenase / alcohol dehydrogenase: frmA; alcohol dehydrogenase: adhB_2 (NCTC10697_03242).
* Creatine <=> Sarcosine. Creatine + H2O <=> Sarcosine + Urea (R01566, EC 3.5.3.3). Catalysed by creatinase: NCTC10697_01986.
* Creatinine <=> N-Methylhydantoin. Creatinine + H2O <=> N-Methylhydantoin + Ammonia (R02922, EC 3.5.4.21). Catalysed by cytosine/creatinine deaminase: codA.
* L-Glutamate 5-semialdehyde <=> L-Glutamate. L-Glutamate 5-semialdehyde + NAD+ + H2O <=> L-Glutamate + NADH + H+ (R00245, EC 1.2.1.88). Catalysed by RHH-type transcriptional regulator, proline utilization regulon repressor / proline dehydrogenase / delta 1-pyrroline-5-carboxylate dehydrogenase: putA.
* 3'-Phosphoadenylyl sulfate <=> Adenylyl sulfate. 3'-Phosphoadenylyl sulfate + H2O <=> Adenylyl sulfate + Orthophosphate (R00508, EC 3.1.3.7). Catalysed by 3'(2'), 5'-bisphosphate nucleotidase: cysQ (NCTC10697_04318).
* sn-Glycerol 3-phosphate <=> Glycerone phosphate. sn-Glycerol 3-phosphate + NAD+ <=> Glycerone phosphate + NADH + H+ (R00842, EC 1.1.1.94). Catalysed by glycerol-3-phosphate dehydrogenase (NAD(P)+): gpsA (NCTC10697_03074).
* sn-Glycerol 3-phosphate <=> Glycerone phosphate. sn-Glycerol 3-phosphate + NADP+ <=> Glycerone phosphate + NADPH + H+ (R00844, EC 1.1.1.94). Catalysed by glycerol-3-phosphate dehydrogenase (NAD(P)+): gpsA.
* sn-Glycerol 3-phosphate <=> Glycerol. ATP + Glycerol <=> ADP + sn-Glycerol 3-phosphate (R00847, EC 2.7.1.30). Catalysed by glycerol kinase: glpK (NCTC10697_00980).
* sn-Glycerol 3-phosphate <=> Glycerone phosphate. sn-Glycerol 3-phosphate + FAD <=> Glycerone phosphate + FADH2 (R00848, EC 1.1.5.3). Catalysed by glycerol-3-phosphate dehydrogenase: glpD (NCTC10697_00978).
* sn-Glycerol 3-phosphate <=> 1-Acyl-sn-glycerol 3-phosphate. Acyl phosphate + sn-Glycerol 3-phosphate <=> 1-Acyl-sn-glycerol 3-phosphate + Orthophosphate (R12241, EC 2.3.1.275). Catalysed by acyl phosphate:glycerol-3-phosphate acyltransferase: plsY (NCTC10697_00447).
* 1,2-Diacyl-sn-glycerol <=> Phosphatidate. ATP + 1,2-Diacyl-sn-glycerol <=> ADP + Phosphatidate (R02240, EC 2.7.1.107). Catalysed by diacylglycerol kinase (ATP): dgkA (NCTC10697_01062).
* N-Acetyl-D-glucosamine 6-phosphate <=> N-Acetyl-D-mannosamine 6-phosphate (R02087, EC 5.1.3.9). Catalysed by N-acylglucosamine-6-phosphate 2-epimerase: nanE (NCTC10697_01383).
* 3-(Methylthio)propanoate <=> 1,2-Dihydroxy-5-(methylthio)pent-1-en-3-one. 1,2-Dihydroxy-5-(methylthio)pent-1-en-3-one + Oxygen <=> 3-(Methylthio)propanoate + Formate + CO (R07363, EC 1.13.11.53). Catalysed by 1,2-dihydroxy-3-keto-5-methylthiopentene dioxygenase: mtnD.
* Phytic acid <=> D-myo-Inositol 1,2,4,5,6-pentakisphosphate. Phytic acid + H2O <=> D-myo-Inositol 1,2,4,5,6-pentakisphosphate + Orthophosphate (R03371, EC 3.1.3.8). Catalysed by 3-phytase: phyC (NCTC10697_02567).
* Phytic acid <=> Inositol 1,2,3,5,6-pentakisphosphate. Phytic acid + H2O <=> Inositol 1,2,3,5,6-pentakisphosphate + Orthophosphate (R03372, EC 3.1.3.26). Catalysed by 4-phytase / acid phosphatase: agp.
* Ethanolamine <=> Acetaldehyde. Ethanolamine <=> Acetaldehyde + Ammonia (R00749, EC 4.3.1.7). Catalysed by ethanolamine ammonia-lyase large subunit: eutB (NCTC10697_00601); ethanolamine ammonia-lyase small subunit: eutC (NCTC10697_00600).
* CDP-diacylglycerol <=> Phosphatidylglycerophosphate. CDP-diacylglycerol + sn-Glycerol 3-phosphate <=> CMP + Phosphatidylglycerophosphate (R01801, EC 2.7.8.5). Catalysed by CDP-diacylglycerol---glycerol-3-phosphate 3-phosphatidyltransferase: pgsA (NCTC10697_01883).
* Cardiolipin <=> Phosphatidylglycerol. 2 Phosphatidylglycerol <=> Cardiolipin + Glycerol (R07390, EC 2.7.8.-). Catalysed by cardiolipin synthase A/B: ybhO_2 (NCTC10697_02137), cls_1 (NCTC10697_03418), cls_2 (NCTC10697_04466).
* Cardiolipin <=> Phosphatidylglycerol. Phosphatidylglycerol + Phosphatidylethanolamine <=> Cardiolipin + Ethanolamine (R11062, EC 2.7.8.-). Catalysed by cardiolipin synthase C: ybhO_1 (NCTC10697_00086).
* D-Glucose 6-phosphate <=> D-Glucose. ATP + D-Glucose <=> ADP + D-Glucose 6-phosphate (R00299, EC 2.7.1.2). Catalysed by glucokinase: glk.
* D-Glucose 6-phosphate <=> D-Fructose 6-phosphate (R00771, EC 5.3.1.9). Catalysed by glucose-6-phosphate isomerase: pgi.
* Glutathione <=> Cys-Gly. Glutathione + H2O <=> Cys-Gly + L-Glutamate (R00494, EC 3.4.19.13). Catalysed by gamma-glutamyltranspeptidase / glutathione hydrolase: ggt (NCTC10697_03905).
* Cys-Gly <=> Glycine + L-Cysteine. Cys-Gly + H2O <=> L-Cysteine + Glycine (R00899, EC 3.4.11.1, 3.4.11.2). Catalysed by leucyl aminopeptidase: pepA_2 (NCTC10697_03545); aminopeptidase N: pepN (NCTC10697_01999).
* Glutathione <=> (5-L-Glutamyl)-L-amino acid. Glutathione + L-Amino acid <=> Cys-Gly + (5-L-Glutamyl)-L-amino acid (R01262, EC 2.3.2.2). Catalysed by gamma-glutamyltranspeptidase / glutathione hydrolase: ggt.
* Glutathione <=> R-S-Glutathione. RX + Glutathione <=> Halide + R-S-Glutathione (R03522, EC 2.5.1.18). Catalysed by glutathione S-transferase: gstB (NCTC10697_01218), yfcG_2 (NCTC10697_02725), yfcG_3 (NCTC10697_02904), yfcF (NCTC10697_03224), NCTC10697_04377.
* R-S-Glutathione <=> R-S-Cysteinylglycine. R-S-Glutathione + H2O <=> R-S-Cysteinylglycine + L-Glutamate (R03916, EC 2.3.2.2). Catalysed by gamma-glutamyltranspeptidase / glutathione hydrolase: ggt.
* R-S-Cysteinylglycine <=> S-Substituted L-cysteine. R-S-Cysteinylglycine + H2O <=> S-Substituted L-cysteine + Glycine (R04951, EC 3.4.11.1, 3.4.11.2). Catalysed by leucyl aminopeptidase: pepA_2; aminopeptidase N: pepN.
* Glutathione disulfide <=> Glutathione. 2 Glutathione + NADP+ <=> Glutathione disulfide + NADPH + H+ (R00115, EC 1.8.1.7). Catalysed by glutathione reductase (NADPH): gor (NCTC10697_02365).
* Glutathione <=> 5-Oxoproline + Cys-Gly. Glutathione <=> Cys-Gly + 5-Oxoproline (R11861, EC 4.3.2.7). Catalysed by glutathione-specific gamma-glutamylcyclotransferase: NCTC10697_04350.
* Glutathione disulfide <=> Glutathione. Hydrogen peroxide + 2 Glutathione <=> Glutathione disulfide + 2 H2O (R00274, EC 1.11.1.9). Catalysed by glutathione peroxidase: gpwA (NCTC10697_01164), bsaA_1 (NCTC10697_01306), bsaA_2 (NCTC10697_03614).
* L-Fucono-1,5-lactone <=> L-Fuconate. L-Fucono-1,5-lactone + H2O <=> L-Fuconate (R10689, EC 3.1.1.120). Catalysed by L-fucono-1,5-lactonase: NCTC10697_03281.
* Nitroalkane <=> Nitrite. Ethylnitronate + Oxygen + Reduced FMN <=> Acetaldehyde + Nitrite + FMN + H2O (R00025, EC 1.13.12.16). Catalysed by nitronate monooxygenase: NCTC10697_00487, NCTC10697_02053.
* Peptide <=> L-Proline. Peptide + H2O <=> L-Proline + Peptide (R00135, EC 3.4.11.5). Catalysed by proline iminopeptidase: pip (NCTC10697_04225).
* 4-Hydroxy-2-oxoglutarate <=> Glyoxylate. 4-Hydroxy-2-oxoglutarate <=> Pyruvate + Glyoxylate (R00470, EC 4.1.3.42). Catalysed by 2-dehydro-3-deoxyphosphogluconate aldolase / (4S)-4-hydroxy-2-oxoglutarate aldolase: eda.
* L-Asparagine <=> L-Aspartate. L-Asparagine + H2O <=> L-Aspartate + Ammonia (R00485, EC 3.5.1.1, 3.5.1.38). Catalysed by L-asparaginase: ansB_1 (NCTC10697_01912), ansA (NCTC10697_04438); glutamin-(asparagin-)ase: ansB_2.
* L-Asparagine <=> L-Aspartate. ATP + L-Aspartate + L-Glutamine + H2O <=> AMP + Diphosphate + L-Asparagine + L-Glutamate (R00578, EC 6.3.5.4). Catalysed by asparagine synthase (glutamine-hydrolysing): asnB (NCTC10697_01544).
* ITP <=> IMP. ITP + H2O <=> IMP + Diphosphate (R00720, EC 3.6.1.66). Catalysed by XTP/dITP diphosphohydrolase: rdgB; nucleoside triphosphate diphosphatase: mazG.
* ITP <=> IDP. ATP + IDP <=> ADP + ITP (R00722, EC 2.7.4.6). Catalysed by nucleoside-diphosphate kinase: ndk.
* Ethanol <=> Acetaldehyde. Ethanol + NADP+ <=> Acetaldehyde + NADPH + H+ (R00746, EC 1.1.1.2). Catalysed by alcohol dehydrogenase (NADP+): adhC2 (NCTC10697_01267).
* Ethanol <=> Acetaldehyde. Ethanol + NAD+ <=> Acetaldehyde + NADH + H+ (R00754, EC 1.1.1.1). Catalysed by S-(hydroxymethyl)glutathione dehydrogenase / alcohol dehydrogenase: frmA; alcohol dehydrogenase: adhB_2.
* Mannitol <=> D-Fructose. Mannitol + NAD+ <=> D-Fructose + NADH + H+ (R00868, EC 1.1.1.67). Catalysed by mannitol 2-dehydrogenase: por (NCTC10697_02193).
* D-Ribose <=> D-Ribose 5-phosphate. ATP + D-Ribose <=> ADP + D-Ribose 5-phosphate (R01051, EC 2.7.1.15). Catalysed by ribokinase: rbsK (NCTC10697_02833).
* ADP-ribose <=> D-Ribose 5-phosphate. ADP-ribose + H2O <=> AMP + D-Ribose 5-phosphate (R01054, EC 3.6.1.13, 3.6.1.-). Catalysed by ADP-ribose diphosphatase: nudF (NCTC10697_04097); ADP compounds hydrolase: nudE (NCTC10697_04319).
* Butanal <=> Butanoyl-CoA. Butanal + CoA + NAD+ <=> Butanoyl-CoA + NADH + H+ (R01172, EC 1.2.1.10, 1.2.1.87). Catalysed by acetaldehyde dehydrogenase: dmpF; acetaldehyde/propanal dehydrogenase: bphJ.
* 2-Oxosuccinamate <=> Oxaloacetate. 2-Oxosuccinamate + H2O <=> Oxaloacetate + Ammonia (R00348, EC 3.5.1.3). Catalysed by omega-amidase: ramA_2.
* Acyl-[acyl-carrier protein] <=> trans-2,3-Dehydroacyl-[acyl-carrier protein]. Acyl-[acyl-carrier protein] + NADP+ <=> trans-2,3-Dehydroacyl-[acyl-carrier protein] + NADPH + H+ (R01404, EC 1.3.1.10). Catalysed by enoyl-[acyl-carrier protein] reductase I: fabI.
* 5-Methylcytosine <=> Thymine. 5-Methylcytosine + H2O <=> Thymine + Ammonia (R01411, EC 3.5.4.1). Catalysed by cytosine/creatinine deaminase: codA.
* D-Xylonate <=> 2-Dehydro-3-deoxy-D-xylonate. D-Xylonate <=> 2-Dehydro-3-deoxy-D-xylonate + H2O (R02429, EC 4.2.1.82). Catalysed by xylonate dehydratase: ilvD_3 (NCTC10697_03293).
* Cob(I)alamin <=> Cobamide coenzyme. ATP + Cob(I)alamin <=> Triphosphate + Cobamide coenzyme (R01492, EC 2.5.1.17). Catalysed by cob(I)alamin adenosyltransferase: yvqK; cob(I)alamin adenosyltransferase: cobO.
* 2-Amino-2-deoxy-D-gluconate <=> 2-Dehydro-3-deoxy-D-gluconate. 2-Amino-2-deoxy-D-gluconate <=> 2-Dehydro-3-deoxy-D-gluconate + Ammonia (R01544, EC 4.3.1.9). Catalysed by glucosaminate ammonia-lyase: trxB (NCTC10697_03611).
* Deoxycytidine <=> dCMP. dCMP + H2O <=> Deoxycytidine + Orthophosphate (R01664, EC 3.1.3.5). Catalysed by 5'-nucleotidase: NCTC10697_01435; 5'/3'-nucleotidase: surE.
* Pyridoxal <=> Pyridoxamine. Pyridoxamine + H2O + Oxygen <=> Pyridoxal + Ammonia + Hydrogen peroxide (R01710, EC 1.4.3.5). Catalysed by pyridoxamine 5'-phosphate oxidase: pdxH.
* Pyridoxal <=> Pyridoxine. Pyridoxine + Oxygen <=> Pyridoxal + Hydrogen peroxide (R01711, EC 1.4.3.5). Catalysed by pyridoxamine 5'-phosphate oxidase: pdxH.
* (R)-S-Lactoylglutathione <=> (R)-Lactate. (R)-S-Lactoylglutathione + H2O <=> Glutathione + (R)-Lactate (R01736, EC 3.1.2.6). Catalysed by hydroxyacylglutathione hydrolase: NCTC10697_00829, gloB (NCTC10697_03163).
* 2-Keto-D-gluconic acid <=> D-Gluconic acid. D-Gluconic acid + NADP+ <=> 2-Keto-D-gluconic acid + NADPH + H+ (R01739, EC 1.1.1.215). Catalysed by glyoxylate/hydroxypyruvate/2-ketogluconate reductase: tkrA_2.
* 2-Keto-D-gluconic acid <=> D-Gluconic acid. D-Gluconic acid + FAD <=> 2-Keto-D-gluconic acid + FADH2 (R01741, EC 1.1.99.3). Catalysed by gluconate 2-dehydrogenase alpha chain: NCTC10697_00178; gluconate 2-dehydrogenase gamma chain: NCTC10697_00179; gluconate 2-dehydrogenase (acceptor) , cytochrome c subunit: NCTC10697_00177.
* O-Acetyl-L-homoserine <=> L-Homoserine. Acetyl-CoA + L-Homoserine <=> CoA + O-Acetyl-L-homoserine (R01776, EC 2.3.1.31). Catalysed by homoserine O-acetyltransferase/O-succinyltransferase: metX.
* Quinate <=> 3-Dehydroquinate. Quinate + NAD+ <=> 3-Dehydroquinate + NADH + H+ (R01872, EC 1.1.1.24). Catalysed by quinate/shikimate dehydrogenase (NAD+): aroE_2.
* Quinate <=> 3-Dehydroquinate. Quinate + PQQ <=> PQQH2 + 3-Dehydroquinate (R01873, EC 1.1.5.8). Catalysed by quinate dehydrogenase (quinone): quiA_1, quiA_2.
* Imidazole-4-acetaldehyde <=> Imidazole-4-acetate. Imidazole-4-acetaldehyde + NAD+ + H2O <=> Imidazole-4-acetate + NADH + H+ (R04065, EC 1.2.1.3). Catalysed by aldehyde dehydrogenase (NAD+): NCTC10697_02324.
* (S)-Lactaldehyde <=> (S)-Lactate. (S)-Lactaldehyde + NAD+ + H2O <=> (S)-Lactate + NADH + H+ (R01446, EC 1.2.1.22). Catalysed by lactaldehyde dehydrogenase / glycolaldehyde dehydrogenase: aldA_1.
